Sinorhizobium_meliloti_1021_SEED_model (diCenzo-GC/S_meliloti_TnSeq_redundancy): Fatty Acid Degradation
Organism: Sinorhizobium meliloti 1021
5 reactions and 13 genes.
The model file names no subsystems; reactions are grouped by the subsystem or pathway that their identifiers have in BiGG, VMH, KEGG or MetaCyc, so a group may be only a fragment of its pathway.

- (S)-3-Hydroxybutyryl-CoA <-> (R)-3-Hydroxybutanoyl-CoA in the cytosol_0. (S)-3-Hydroxybutanoyl-CoA 3-epimerase (EC 5.1.2.3), encoded by smc02227.
- (S)-3-Hydroxybutyryl-CoA + NAD <-> H+ + NADH + Acetoacetyl-CoA in the cytosol_0. (S)-3-Hydroxybutanoyl-CoA:NAD+ oxidoreductase (EC 1.1.1.35), encoded by (smc01638 or smc02227) and smc02227.
- 2 Acetyl-CoA <-> CoA + Acetoacetyl-CoA in the cytosol_0. Acetyl-CoA:acetyl-CoA C-acetyltransferase (EC 2.3.1.16), encoded by (smc00262 or smc02228 or smc00966) or (smb20589 or smc02228 or smc00966 or sma1450 or smc03879).
- (S)-3-Hydroxybutyryl-CoA <-> Crotonyl-CoA + H2O in the cytosol_0. (S)-3-Hydroxybutanoyl-CoA hydro-lyase (EC 4.2.1.17), encoded by smb21633 or smc01806 or smc01669 or smc00976.
- Crotonyl-CoA + FADH2 -> FAD + Butyryl-CoA in the cytosol_0. Butanoyl-CoA:oxygen 2-oxidoreductase (EC 1.3.99.-), encoded by smb21121.

Genes: smc02227, smb21121, smc01638, smb21633, smc01806, smc01669, smc00976, smc00262, smc02228, smc00966, smb20589, sma1450, smc03879